Carbon fixation in photosynthetic organisms in Alistipes sp. CAG:514
Subsystem of 1262696.0 (lanl/friendlyNets), a genome-scale metabolic model of Alistipes sp. CAG:514. It holds 3 reactions and 3 genes.
The model file names no subsystems; reactions are grouped by the subsystem or pathway that their identifiers have in BiGG, VMH, KEGG or MetaCyc, so a group may be only a fragment of its pathway.

- Sedoheptulose 1,7-bisphosphate <=> D-Erythrose4-phosphate + Glycerone-phosphate in the cytosol. Sedoheptulose 1,7-bisphosphate D-glyceraldehyde-3-phosphate-lyase (EC 4.1.2.-, 4.1.2.13), encoded by CCX51626.1.
- D-fructose-6-phosphate + Glyceraldehyde3-phosphate <=> D-Xylulose5-phosphate + D-Erythrose4-phosphate in the cytosol. D-Fructose 6-phosphate:D-glyceraldehyde-3-phosphate glycolaldehyde transferase (EC 2.2.1.1), encoded by CCX52906.1 or CCX52907.1.
- Phosphate + 6-O-phosphonato-beta-D-fructofuranose => H2O + Acetylphosphate + D-Erythrose4-phosphate in the cytosol. D-fructose-6-phosphate D-erythrose-4-phosphate-lyase (adding phosphate, acetyl-phosphate-forming) (EC 4.1.2.22), no gene assigned.